Organism: Caenorhabditis elegans
Category: Metabolite Pathway / Metabolic

Summary
A triglyceride (TG, triacylglycerol, TAG, or triacylglyceride) is an ester derived from glycerol and three fatty acids. Triglycerides are the main constituents of body fat in humans and other animals, as well as vegetable fat (Wikipedia). De novo biosynthesis of triglycerides is also known as the phosphatidic acid pathway. All membrane-localized enzymes are coloured dark green in the image. First, dihydroxyacetone phosphate (or glycerone phosphate) from glycolysis is used by the cytoplasmic enzyme glycerol-3-phosphate dehydrogenase [NAD(+)] to synthesize sn-glycerol 3-phosphate. Second, the mitochondrial outer membrane enzyme glycerol-3-phosphate acyltransferase esterifies an acyl-group to the sn-1 position of sn-glycerol 3-phosphate to form 1-acyl-sn-glycerol 3-phosphate (lysophosphatidic acid or LPA). The next three steps are localized to the endoplasmic reticulum membrane. The enzyme 1-acyl-sn-glycerol-3-phosphate acyltransferase converts LPA into phosphatidic acid (1,2-diacyl-sn-glycerol 3-phosphate) by esterifying an acyl-group to the sn-2 position of the glycerol backbone. Next, phosphatidate phosphatase catalyzes the conversion of phosphatidic acid into diacylglycerol. Last, the enzyme diacylglycerol O-acyltransferase synthesizes triacylglycerol from diacylglycerol and a fatty acyl-CoA.

Reactions
1. NADH + Dihydroxyacetone phosphate + Hydrogen Ion => NAD + Glycerol 3-phosphate; enzyme: Glycerol-3-phosphate dehydrogenase [NAD(+)], cytoplasmic (gpdh-2)
2. Palmityl-CoA + Glycerol 3-phosphate => Coenzyme A + LPA(16:0/0:0); enzyme: Probable glycerol-3-phosphate acyltransferase, mitochondrial (acl-6)
3. Transport: LPA(16:0/0:0) [Mitochondrial Outer Membrane] => LPA(16:0/0:0) [Endoplasmic Reticulum Membrane]
4. Isoheptadecanoyl-CoA + LPA(16:0/0:0) => Coenzyme A + PA(16:0/i-17:0); enzyme: Putative 1-acyl-sn-glycerol-3-phosphate acyltransferase acl-1 (acl-1)
5. Water + PA(16:0/i-17:0) => DG(16:0/i-17:0/0:0) + Phosphate; enzyme: LiPIN (Mammalian lipodystrophy associated) homolog (lpin-1)
6. Eicosanoyl-CoA + DG(16:0/i-17:0/0:0) => Coenzyme A + TG(16:0/i-17:0/20:0); enzyme: O-acyltransferase (mboa-2)

Linked pathways
Glycolysis via Dihydroxyacetone phosphate

Proteins
Probable glycerol-3-phosphate dehydrogenase 2 (gpdh-2, P34517); O-acyltransferase (mboa-2, Q9NCE1); LiPIN (Mammalian lipodystrophy associated) homolog (lpin-1, Q9XXT5); Putative 1-acyl-sn-glycerol-3-phosphate acyltransferase acl-1 (acl-1, Q93841); Probable glycerol-3-phosphate acyltransferase, mitochondrial (acl-6, Q22949)

Metabolites
Coenzyme A; DG(16:0/i-17:0/0:0); Dihydroxyacetone phosphate; Eicosanoyl-CoA; Glycerol 3-phosphate; Hydrogen Ion; Isoheptadecanoyl-CoA; LPA(16:0/0:0); NAD; NADH; PA(16:0/i-17:0); Palmityl-CoA; Phosphate; TG(16:0/i-17:0/20:0); Water

References
PMID 8944226, PMID 28978773, PMID 26121959, PMID 7906398, PMID 9851916, PMID 11171173

Pathway: De Novo Triacylglycerol Biosynthesis TG(16:0/i-17:0/20:0) (SMP0085760, PW086779)